Lysine biosynthesis - Pseudomonas fluorescens Pf0-1
KEGG pathway pfo00300
Organism: Pseudomonas fluorescens Pf0-1 (Prokaryotes > Bacteria > other Gammaproteobacteria > Pseudomonas)
The steps and any description are KEGG's general ones. This genome's genes are matched to them by orthology.
Class: Metabolism > Amino acid metabolism

[Lysine biosynthesis, succinyl-DAP pathway, aspartate => lysine (module M00016, complete in this genome)]
Step 1: L-Aspartate => 4-Phospho-L-aspartate. ATP + L-Aspartate <=> ADP + 4-Phospho-L-aspartate (R00480, EC 2.7.2.4). Catalysed by aspartate kinase: ask (Pfl01_4274).
Step 2: 4-Phospho-L-aspartate => L-Aspartate 4-semialdehyde. L-Aspartate 4-semialdehyde + Orthophosphate + NADP+ <=> 4-Phospho-L-aspartate + NADPH + H+ (R02291, EC 1.2.1.11). Catalysed by aspartate-semialdehyde dehydrogenase: Pfl01_1893.
Step 3: L-Aspartate 4-semialdehyde => (2S,4S)-4-Hydroxy-2,3,4,5-tetrahydrodipicolinate. L-Aspartate 4-semialdehyde + Pyruvate <=> (2S,4S)-4-Hydroxy-2,3,4,5-tetrahydrodipicolinate + H2O (R10147, EC 4.3.3.7). Catalysed by 4-hydroxy-tetrahydrodipicolinate synthase: Pfl01_1307, Pfl01_1371.
Step 4: (2S,4S)-4-Hydroxy-2,3,4,5-tetrahydrodipicolinate => 2,3,4,5-Tetrahydrodipicolinate. 2,3,4,5-Tetrahydrodipicolinate + NAD+ + H2O <=> (2S,4S)-4-Hydroxy-2,3,4,5-tetrahydrodipicolinate + NADH + H+ (R04198, EC 1.17.1.8). Catalysed by 4-hydroxy-tetrahydrodipicolinate reductase: Pfl01_0765. Alternatively: 2,3,4,5-Tetrahydrodipicolinate + NADP+ + H2O <=> (2S,4S)-4-Hydroxy-2,3,4,5-tetrahydrodipicolinate + NADPH + H+ (R04199, EC 1.17.1.8). Catalysed by 4-hydroxy-tetrahydrodipicolinate reductase: Pfl01_0765.
Step 5: 2,3,4,5-Tetrahydrodipicolinate => N-Succinyl-2-L-amino-6-oxoheptanedioate. Succinyl-CoA + 2,3,4,5-Tetrahydrodipicolinate + H2O <=> CoA + N-Succinyl-2-L-amino-6-oxoheptanedioate (R04365, EC 2.3.1.117). Catalysed by 2,3,4,5-tetrahydropyridine-2,6-dicarboxylate N-succinyltransferase: Pfl01_1093.
Step 6: N-Succinyl-2-L-amino-6-oxoheptanedioate <=> N-Succinyl-LL-2,6-diaminoheptanedioate. N-Succinyl-LL-2,6-diaminoheptanedioate + 2-Oxoglutarate <=> N-Succinyl-2-L-amino-6-oxoheptanedioate + L-Glutamate (R04475, EC 2.6.1.17). Catalysed by acetylornithine/N-succinyldiaminopimelate aminotransferase: argM (Pfl01_5164), argD (Pfl01_4636); N-succinyldiaminopimelate aminotransferase: Pfl01_1098.
Step 7: N-Succinyl-LL-2,6-diaminoheptanedioate => LL-2,6-Diaminoheptanedioate. N-Succinyl-LL-2,6-diaminoheptanedioate + H2O <=> Succinate + LL-2,6-Diaminoheptanedioate (R02734, EC 3.5.1.18). Catalysed by succinyl-diaminopimelate desuccinylase: Pfl01_1088.
Step 8: LL-2,6-Diaminoheptanedioate <=> meso-2,6-Diaminoheptanedioate (R02735, EC 5.1.1.7). Catalysed by diaminopimelate epimerase: dapF (Pfl01_5499), Pfl01_3781.
Step 9: meso-2,6-Diaminoheptanedioate => L-Lysine. meso-2,6-Diaminoheptanedioate <=> L-Lysine + CO2 (R00451, EC 4.1.1.20). Catalysed by diaminopimelate decarboxylase: lysA (Pfl01_5498).

[Further reactions]
* 2-Oxoadipate <=> L-2-Aminoadipate. L-2-Aminoadipate + 2-Oxoglutarate <=> 2-Oxoadipate + L-Glutamate (R01939, EC 2.6.1.39). Catalysed by 2-aminoadipate transaminase: Pfl01_1713.
* meso-2,6-Diaminoheptanedioate => UDP-N-acetylmuramoyl-L-alanyl-gamma-D-glutamyl-meso-2,6-diaminopimelate. ATP + UDP-N-acetylmuramoyl-L-alanyl-D-glutamate + meso-2,6-Diaminoheptanedioate <=> ADP + Orthophosphate + UDP-N-acetylmuramoyl-L-alanyl-gamma-D-glutamyl-meso-2,6-diaminopimelate (R02788, EC 6.3.2.13). Catalysed by UDP-N-acetylmuramoyl-L-alanyl-D-glutamate--2,6-diaminopimelate ligase: murE (Pfl01_4678).
* UDP-N-acetylmuramoyl-L-alanyl-gamma-D-glutamyl-meso-2,6-diaminopimelate => UDP-N-acetylmuramoyl-L-alanyl-D-glutamyl-6-carboxy-L-lysyl-D-alanyl-D-alanine. ATP + UDP-N-acetylmuramoyl-L-alanyl-gamma-D-glutamyl-meso-2,6-diaminopimelate + D-Alanyl-D-alanine <=> ADP + Orthophosphate + UDP-N-acetylmuramoyl-L-alanyl-D-glutamyl-6-carboxy-L-lysyl-D-alanyl-D-alanine (R04617, EC 6.3.2.10). Catalysed by UDP-N-acetylmuramoyl-tripeptide--D-alanyl-D-alanine ligase: murF (Pfl01_4677).
* L-Homoserine <=> L-Aspartate 4-semialdehyde. L-Homoserine + NAD+ <=> L-Aspartate 4-semialdehyde + NADH + H+ (R01773, EC 1.1.1.3). Catalysed by homoserine dehydrogenase: Pfl01_1027.
* L-Homoserine <=> L-Aspartate 4-semialdehyde. L-Homoserine + NADP+ <=> L-Aspartate 4-semialdehyde + NADPH + H+ (R01775, EC 1.1.1.3). Catalysed by homoserine dehydrogenase: Pfl01_1027.

[Modules complete in this genome]
* Lysine biosynthesis, succinyl-DAP pathway, aspartate => lysine (M00016)
